One subsystem of GCA_025147485.1 (dienerlab/2026_strain_course), a genome-scale metabolic model of an organism or community that the file does not name: 3 reactions and 4 genes.

1. O-acetyl-L-homoserine:methanethiol 3-amino-3-carboxypropyltransferase, EC 2.5.1.49
   MTTL + O-Acetyl-L-homoserine => H+ + L-Methionine + Acetate  (cytosol)
   Genes: CP102263_1_2073 or CP102263_1_3656
   KEGG R00651; MetaNetX MNXR95634

2. O-acetyl-L-homoserine:hydrogen sulfide S-(3-amino-3-carboxypropyl)transferase, EC 2.5.1.49
   O-Acetyl-L-homoserine + H2S => Acetate + Homocysteine  (cytosol)
   Genes: CP102263_1_2073 or CP102263_1_3656
   KEGG R01287; MetaNetX MNXR95631

3. O3-acetyl-L-serine:thiosulfate 2-amino-2-carboxyethyltransferase (reducing, L-cysteine-forming), EC 2.5.1.49
   O-Acetyl-L-serine + H2S2O3 + trdrd => H+ + Acetate + L-Cysteine + trdox + Sulfite  (cytosol)
   Genes: CP102263_1_1900 or CP102263_1_2073 or CP102263_1_3656 or CP102263_1_850
   KEGG R04859; MetaNetX MNXR95636

Subsystem: S-methyl-5-thio-alpha-D-ribose 1-phosphate degradation II